Transport in Oxalobacter formigenes
Subsystem of 847.8 (emmamglass/ProbioticsAndWomensHealth), a genome-scale metabolic model of Oxalobacter formigenes. It holds 43 reactions.
The model file names no subsystems; reactions are grouped by the subsystem or pathway that their identifiers have in BiGG, VMH, KEGG or MetaCyc, so a group may be only a fragment of its pathway.

reaction | equation | compartment | EC | gene rule | PMID
rxn08069_c: adenosine transport via diffusion (extracellular to periplasm) | Adenosine [extracellular] <-> Adenosine [cytosol] | several | - | - | -
rxn08924_c: Mg2+-Importing Atpase | H2O [extracellular] + Mg [extracellular] + ATP [cytosol] -> ADP [cytosol] + Phosphate [cytosol] + H+ [cytosol] + Mg [cytosol] | several | 3.6.3.2, 7.2.2.m | - | -
rxn44825_c: Cotransport of L-histidine and H+ | 2 H+ [extracellular] + 2 L-Histidine [extracellular] <-> 2 H+ [cytosol] + 2 L-Histidine [cytosol] | several | - | - | -
rxn05513_c: calcium efflux  via ABC system | Ca2+ [extracellular] + H2O [extracellular] + ATP [cytosol] <-> Ca2+ [cytosol] + ADP [cytosol] + Phosphate [cytosol] + H+ [cytosol] | several | 3.6.3.-, 3.6.3.8, 7.2.2.h | - | -
rxn10604_c: sulfate transport exchange via proton symport | Sulfite [extracellular] + H+ [extracellular] <-> H+ [cytosol] + Sulfite [cytosol] | several | - | - | -
rxn08160_c: L-asparagine transport via ABC system (periplasm) | L-Asparagine [extracellular] + H2O [extracellular] + ATP [cytosol] -> ADP [cytosol] + Phosphate [cytosol] + H+ [cytosol] + L-Asparagine [cytosol] | several | 3.6.3.21 | - | -
rxn46214_c: Cotransport of L-leucine and H+ | 2 L-Leucine [extracellular] + 2 H+ [extracellular] <-> 2 H+ [cytosol] + 2 L-Leucine [cytosol] | several | - | - | -
rxn31584_c: Light_rxn_1 | 2 NADPH [cytosol] + O2 [cytosol] + 14 H+ [cytosol] -> 2 H2O [extracellular] + 2 NADP [cytosol] + 12 H+ [extracellular] | several | - | - | -
rxn08317_c: deoxycytidine transport via diffusion (extracellular to periplasm) | Deoxycytidine [extracellular] <-> Deoxycytidine [cytosol] | several | - | - | -
rxn29888_c: Folate Transport (Plasma Membrane) | Folate [extracellular] <-> Folate [cytosol] | several | - | - | -
rxn10175_c: Fructose transport via PEP:Pyr PTS (f6p generating) | D-Fructose [extracellular] + Phosphoenolpyruvate [cytosol] -> Pyruvate [cytosol] + D-fructose-6-phosphate [cytosol] | several | - | - | -
rxn30509_c: Oxaloacetate Decarboxylase (na pump) | Oxaloacetate [extracellular] + H+ [extracellular] + 2 Na+ [extracellular] <-> CO2 [cytosol] + Pyruvate [cytosol] + 2 Na+ [cytosol] | several | - | - | -
rxn13752_c: Tetrathionate Reductase | Tetrathionate [extracellular] + methymenaquinol 7 [extracellular] <-> methylmenaquinone 7 [cytosol] + 2 H2S2O3 [cytosol] | several | - | - | -
rxn13746_c: Sulfite Reductase (methylmenaquinone) | Sulfite [extracellular] + 3 methymenaquinol 7 [extracellular] <-> 3 H2O [cytosol] + H2S [cytosol] + 3 methylmenaquinone 7 [cytosol] | several | - | - | -
rxn05224_c: Riboflavin permease | Riboflavin [extracellular] <-> Riboflavin [cytosol] | several | - | - | -
rxn32502_c: - | L-Glutamate [extracellular] + L-Proline [extracellular] <-> L-Glutamate [cytosol] + L-Proline [cytosol] | several | - | - | -
rxn09865_c: aspartate-glutamate peroxisomal shuttle | L-Glutamate [extracellular] + L-Aspartate [extracellular] <-> L-Glutamate [cytosol] + L-Aspartate [cytosol] | several | - | - | -
rxn13097_c: Vitamin B6 Transport (Plasma Membrane) | Pyridoxol [extracellular] <-> Pyridoxol [cytosol] | several | - | - | -
rxn08233_c: Chloride/Proton Antiport | 2 Cl- [extracellular] + H+ [extracellular] <-> H+ [cytosol] + 2 Cl- [cytosol] | several | - | - | -
rxn05166_c: Rxnbwi-115367.Ce | Co2+ [extracellular] + H2O [extracellular] + ATP [cytosol] <-> ADP [cytosol] + Phosphate [cytosol] + H+ [cytosol] + Co2+ [cytosol] | several | - | - | -
rxn12569_c: Malonate transport via proton symport | Malonate [extracellular] + 2 H+ [extracellular] <-> 2 H+ [cytosol] + Malonate [cytosol] | several | - | - | -
rxn05149_c: Abc-Type Manganese Permease Complex | Mn2+ [extracellular] + H2O [extracellular] + ATP [cytosol] <-> Mn2+ [cytosol] + ADP [cytosol] + Phosphate [cytosol] + H+ [cytosol] | several | 3.6.3.35, 3.A.1.15.-, 7.2.2.c | - | -
rxn47471_c: Cotransport of L-methionine and H+ | 2 L-Methionine [extracellular] + 2 H+ [extracellular] <-> 2 L-Methionine [cytosol] + 2 H+ [cytosol] | several | - | - | -
rxn05145_c: Phosphate-Transporting Atpase | Phosphate [extracellular] + H2O [extracellular] + ATP [cytosol] -> ADP [cytosol] + 2 Phosphate [cytosol] + H+ [cytosol] | several | 3.6.3.27, 3.A.1.7.-, 7.3.2.1 | - | -
rxn34088_c: JM_Cre_733 | Oxaloacetate [extracellular] + H+ [extracellular] + Citrate [extracellular] <-> Oxaloacetate [cytosol] + H+ [cytosol] + Citrate [cytosol] | several | - | - | -
rxn31585_c: Light_rxn_2 | 3 ADP [cytosol] + 3 Phosphate [extracellular] + 14 H+ [extracellular] <-> 3 H2O [cytosol] + 3 ATP [cytosol] + 11 H+ [cytosol] | several | - | - | -
rxn29082_c: TRANS-RXN-227.cm | Citrulline [extracellular] <-> Citrulline [cytosol] | several | - | - | -
rxn05168_c: Nonpolar-Amino-Acid-Transporting Atpase | L-Valine [extracellular] + H2O [extracellular] + ATP [cytosol] -> ADP [cytosol] + Phosphate [cytosol] + H+ [cytosol] + L-Valine [cytosol] | several | 3.6.3.22 | - | -
rxn10867_c: Nicotinamide Transport | Nicotinamide [extracellular] <-> Nicotinamide [cytosol] | several | - | - | -
rxn05223_c: Biotin ABC transporter | BIOT [extracellular] + H2O [extracellular] + ATP [cytosol] -> ADP [cytosol] + Phosphate [cytosol] + H+ [cytosol] + BIOT [cytosol] | several | - | - | -
rxn05177_c: Thiamine Transport Via Abc System | Thiamin [extracellular] + H2O [extracellular] + ATP [cytosol] -> ADP [cytosol] + Phosphate [cytosol] + H+ [cytosol] + Thiamin [cytosol] | several | 7.6.2.p | - | -
rxn18579_c: ATP phosphohydrolase (polar-amino-acid-importing) | H2O [extracellular] + ATP [cytosol] + L-Tyrosine [extracellular] -> ADP [cytosol] + Phosphate [cytosol] + H+ [cytosol] + L-Tyrosine [cytosol] | several | 3.6.3.21 | - | -
rxn40745_c: Cotransport of L-phenylalanine and H+ | 2 L-Phenylalanine [extracellular] + 2 H+ [extracellular] <-> 2 L-Phenylalanine [cytosol] + 2 H+ [cytosol] | several | - | - | -
rxn18585_c: Nonpolar-Amino-Acid-Transporting Atpase | H2O [extracellular] + ATP [cytosol] + L-Tryptophan [extracellular] -> ADP [cytosol] + Phosphate [cytosol] + L-Tryptophan [cytosol] + H+ [cytosol] | several | 3.6.3.22 | - | -
rxn47074_c: Cotransport of L-cysteine and H+ | 2 H+ [extracellular] + 2 L-Cysteine [extracellular] <-> 2 H+ [cytosol] + 2 L-Cysteine [cytosol] | several | - | - | -
rxn05244_c: Trans-Rxnbwi-115637.Ce.Maizeexp.Ile_Ile | H+ [extracellular] + L-Isoleucine [extracellular] <-> H+ [cytosol] + L-Isoleucine [cytosol] | several | - | - | -
rxn05226_c: D-Glucose Transport Via Pep:Pyr Pts | D-Glucose [extracellular] + Phosphoenolpyruvate [cytosol] -> Pyruvate [cytosol] + D-glucose-6-phosphate [cytosol] | several | - | - | -
rxn27379_c: sodium independent glutamine/arginine exchange | L-Arginine [extracellular] + L-Glutamine [extracellular] <-> L-Arginine [cytosol] + L-Glutamine [cytosol] | several | - | - | -
rxn09306_c: L-threonine  via sodium symport (periplasm) | L-Threonine [extracellular] + Na+ [extracellular] <-> L-Threonine [cytosol] + Na+ [cytosol] | several | - | - | -
rxn47859_c: Cotransport of L-alanine and H+ | 2 L-Alanine [extracellular] + 2 H+ [extracellular] <-> 2 L-Alanine [cytosol] + 2 H+ [cytosol] | several | - | - | -
rxn42058_c: Cotransport of L-glycine and H+ | 2 Glycine [extracellular] + 2 H+ [extracellular] <-> 2 Glycine [cytosol] + 2 H+ [cytosol] | several | - | - | -
rxn42988_c: Cotransport of L-serine and H+ | 2 L-Serine [extracellular] + 2 H+ [extracellular] <-> 2 L-Serine [cytosol] + 2 H+ [cytosol] | several | - | - | -
rxn05305_c: L-Lysine Transport Out Via Proton Antiport Reversible | L-Lysine [extracellular] + H+ [extracellular] <-> L-Lysine [cytosol] + H+ [cytosol] | several | - | - | -